One subsystem of KBase model GCF_000785705.2, a genome-scale metabolic model of Methylomonas denitrificans: 14 reactions and 19 genes.
The model file names no subsystems; reactions are grouped by the subsystem or pathway that their identifiers have in BiGG, VMH, KEGG or MetaCyc, so a group may be only a fragment of its pathway.

1. ATP:D-ribose 5-phosphotransferase, EC 2.7.1.15
   ATP + D-Ribose <=> ADP + H+ + ribose-5-phosphate  (cytosol)
   Genes: JT25_RS21105 and JT25_RS02295
   KEGG R01051

2. D-ribose-5-phosphate aldose-ketose-isomerase, EC 5.3.1.6
   ribose-5-phosphate <=> D-Ribulose5-phosphate  (cytosol)
   Genes: JT25_RS15630 and JT25_RS18730
   KEGG R01056

3. D-Ribulose-5-phosphate 3-epimerase, EC 5.1.3.1
   D-Ribulose5-phosphate <=> D-Xylulose5-phosphate  (cytosol)
   Genes: JT25_RS01965
   KEGG R01529

4. D-Xylulose 5-phosphate D-glyceraldehyde-3-phosphate-lyase (adding phosphate; acetyl-phosphate-forming), EC 4.1.2.22, 4.1.2.9
   Phosphate + D-Xylulose5-phosphate => H2O + Glyceraldehyde3-phosphate + Acetylphosphate  (cytosol)
   Genes: JT25_RS22130
   KEGG R01621

5. 2-dehydro-3-deoxy-D-gluconate-6-phosphate D-glyceraldehyde-3-phosphate-lyase, EC 4.1.2.-, 4.1.2.14
   2-Keto-3-deoxy-6-phosphogluconate <=> Pyruvate + Glyceraldehyde3-phosphate  (cytosol)
   Genes: JT25_RS01925
   KEGG R05605

6. sedoheptulose-7-phosphate:D-glyceraldehyde-3-phosphate glyceronetransferase, EC 2.2.1.2
   Glyceraldehyde3-phosphate + Sedoheptulose7-phosphate <=> D-fructose-6-phosphate + D-Erythrose4-phosphate  (cytosol)
   Genes: JT25_RS02435 and JT25_RS12695
   KEGG R08575

7. Sedoheptulose-7-phosphate:D-glyceraldehyde-3-phosphate glycolaldehyde transferase, EC 2.2.1.1
   Glyceraldehyde3-phosphate + Sedoheptulose7-phosphate <=> ribose-5-phosphate + D-Xylulose5-phosphate  (cytosol)
   Genes: JT25_RS12685 and JT25_RS12935 and JT25_RS10410
   KEGG R01641

8. ATP:D-ribose-5-phosphate diphosphotransferase, EC 2.7.6.1
   ATP + ribose-5-phosphate <=> AMP + H+ + PRPP  (cytosol)
   Genes: JT25_RS14625
   KEGG R01049

9. Deoxyribokinase, EC 2.7.1.15
   ADP + H+ + deoxyribose-5-phosphate <=> ATP + Thyminose  (cytosol)
   Genes: JT25_RS21105 and JT25_RS02295
   KEGG R02750

10. beta-D-Glucose-6-phosphate:NADP+ 1-oxoreductase, EC 1.1.1.49
   NADP + beta-D-Glucose 6-phosphate <=> NADPH + H+ + 6-phospho-D-glucono-1-5-lactone  (cytosol)
   Genes: JT25_RS01905 and JT25_RS06375
   KEGG R02736

11. 6-Phospho-D-glucono-1,5-lactone lactonohydrolase, EC 3.1.1.31
   H2O + 6-phospho-D-glucono-1-5-lactone => H+ + 6-Phospho-D-gluconate  (cytosol)
   Genes: JT25_RS01910
   KEGG R02035

12. 6-Phospho-D-gluconate hydro-lyase(2-dehydro-3-deoxy-6-phospho-D-gluconate-forming), EC 4.2.1.12
   6-Phospho-D-gluconate => H2O + 2-Keto-3-deoxy-6-phosphogluconate  (cytosol)
   Genes: JT25_RS01915
   KEGG R02036

13. 6-Phospho-D-gluconate:NADP+ 2-oxidoreductase (decarboxylating), EC 1.1.1.351, 1.1.1.44
   NADP + 6-Phospho-D-gluconate => NADPH + CO2 + D-Ribulose5-phosphate  (cytosol)
   Genes: JT25_RS01920
   KEGG R01528

14. D-Glucono-1,5-lactone lactonohydrolase, EC 3.1.1.17
   H2O + Gluconolactone => H+ + GLCN  (cytosol)
   Genes: JT25_RS22515
   KEGG R01519

Genes: JT25_RS01925, JT25_RS15630, JT25_RS18730, JT25_RS21105, JT25_RS02295, JT25_RS01915, JT25_RS01965, JT25_RS01910, JT25_RS02435, JT25_RS12695, JT25_RS14625, JT25_RS01920, JT25_RS22130, JT25_RS12685, JT25_RS12935, JT25_RS10410, JT25_RS01905, JT25_RS06375, JT25_RS22515

Subsystem: Pentose phosphate pathway